Achromobacter xylosoxidans GCA_001038045.1 (cristalzucsd/Achromobacter_xylosoxidans): Inorganic Ion Transport and Metabolism
Organism: Achromobacter xylosoxidans
76 reactions and 49 genes.
The model file names no subsystems; reactions are grouped by the subsystem or pathway that their identifiers have in BiGG, VMH, KEGG or MetaCyc, so a group may be only a fragment of its pathway.

1. Hydrogen sulfide oxidation (H2SO)
   2 O2 + Hydrogen sulfide → 2 H+ + Sulfate  (cytoplasm)
   MetaNetX MNXR100493

2. O2 transport via diffusion (periplasm) (O2tpp)
   O2 [periplasm] ⇌ O2 [cytoplasm]
   Genes: none (spontaneous)
   MetaNetX MNXR102090

3. Enterochelin transport (secretion periplasm) (FEENTERtex)
   H+ [periplasm] + Enterochelin [periplasm] → H+ [cytoplasm] + Enterochelin [extracellular]
   Genes: G_KMJ88493__46__1 [KMJ88493.1]
   MetaNetX MNXR99548

4. Enterobactin Fe(III) binding (spontaneous) (FEENTERexs)
   Iron (Fe3+) + Enterochelin → Fe-enterobactin  (extracellular)
   Genes: none (spontaneous)
   MetaNetX MNXR99547

5. Cyanide sulfurtransferase (periplasmic) (CYANSTpp), EC 2.8.1.1
   Hydrogen cyanide + Thiosulfate → Thiocyanate + H+ + Sulfite  (periplasm)
   Genes: G_KMJ90344__46__1 [KMJ90344.1]
   Rhea 16883, 16884; KEGG R01931; MetaNetX MNXR138187

6. NO transport (diffusion) (NOtpp)
   Nitric oxide [periplasm] ⇌ Nitric oxide [cytoplasm]
   Genes: none (spontaneous)
   MetaNetX MNXR101998

7. Nitrious oxide transport (diffusion) (N2Otpp)
   Nitrous oxide [periplasm] ⇌ Nitrous oxide [cytoplasm]
   Genes: none (spontaneous)
   MetaNetX MNXR101797

8. Ferroxidase (FEROpp), EC 1.16.3.1
   4 Fe2+ + 4 H+ + O2 → 2 H2O + 4 Iron (Fe3+)  (periplasm)
   Genes: G_KMJ89796__46__1 [KMJ89796.1]
   Rhea 11437, 11149; KEGG R00078; MetaNetX MNXR99561

9. Iron (III) transport via ABC system (periplasm to cytoplasm) (FE3abcpp), EC 3.6.3.30
   ATP [cytoplasm] + H2O [cytoplasm] + Iron (Fe3+) [periplasm] → H+ [cytoplasm] + ADP [cytoplasm] + Phosphate [cytoplasm] + Iron (Fe3+) [cytoplasm]
   Rhea 12335, 12332; MetaNetX MNXR99525

10. Ferrichrome Fe(III)-loading reaction (spontaneous) (FECRMexs)
   Ferrichrome minus Fe(III) + Iron (Fe3+) → Ferrichrome  (extracellular)
   Genes: none (spontaneous)
   MetaNetX MNXR99536

11. Aerobactin Fe-loading reaction (spontaneous) (ARBTNexs)
   Aerobactin minus Fe3 + Iron (Fe3+) → Aerobactin  (extracellular)
   Genes: none (spontaneous)
   MetaNetX MNXR95928

12. Ferroxamine Fe3-loading reaction (spontaneous) (FEOXAMexs)
   Iron (Fe3+) + Ferroxamine minus Fe(3) → Generic ferrioxamine-Fe-III  (extracellular)
   Genes: none (spontaneous)
   MetaNetX MNXR143101

13. Fe(III) hydroxamate Fe-loading reaction (spontaneaous) (FE3HOXexs)
   Iron (Fe3+) + Fe(III)hydoxamate, unloaded → Fe(III)hydroxamate  (extracellular)
   Genes: none (spontaneous)
   MetaNetX MNXR99520

14. Iron (II) transport in via proton symport (periplasm) (FE2t2pp)
   Fe2+ [periplasm] + H+ [periplasm] → H+ [cytoplasm] + Fe2+ [cytoplasm]
   Genes: G_KMJ91947__46__1 [KMJ91947.1]
   Rhea 29579, 29582; MetaNetX MNXR99501

15. Coprogen Fe-loading reaction (spontaneaous) (CPGNexs)
   Coprogen unloaded (no Fe(III)) + Iron (Fe3+) → Coprogen  (extracellular)
   Genes: none (spontaneous)
   MetaNetX MNXR96874

16. Sodium proton antiporter (H:NA is 2) (periplasm) (NAt3_2pp)
   2 H+ [periplasm] + Sodium [cytoplasm] → 2 H+ [cytoplasm] + Sodium [periplasm]
   Genes: G_KMJ88386__46__1 [KMJ88386.1]
   Rhea 29252, 29251; MetaNetX MNXR101915

17. Ammonia reversible transport (periplasm) (NH4tpp)
   Ammonium [periplasm] ⇌ Ammonium [cytoplasm]
   Genes: G_KMJ88912__46__1 [KMJ88912.1]
   Rhea 28749, 28748; MetaNetX MNXR101950

18. Nitrate transport in via nitrite antiport (periplasm) (NO3t7pp)
   Nitrate [periplasm] + Nitrite [cytoplasm] → Nitrite [periplasm] + Nitrate [cytoplasm]
   Genes: G_KMJ91419__46__1 [KMJ91419.1] or G_KMJ91418__46__1 [KMJ91418.1]
   Rhea 28746, 28743; MetaNetX MNXR101995

19. Phosphate transport via ABC system (uptake, periplasm) (PIuabcpp), EC 3.6.3.27
   ATP [cytoplasm] + H2O [cytoplasm] + Phosphate [periplasm] → H+ [cytoplasm] + ADP [cytoplasm] + 2 Phosphate [cytoplasm]
   Genes: G_KMJ88061__46__1 [KMJ88061.1] and G_KMJ88063__46__1 [KMJ88063.1] and G_KMJ88062__46__1 [KMJ88062.1] and G_KMJ88060__46__1 [KMJ88060.1]
   Rhea 24441, 24442; MetaNetX MNXR102870

20. Tungstate transport via ABC system (periplasm) (TUNGSabcpp), EC 3.6.3.55
   ATP [cytoplasm] + Tungstate [periplasm] + H2O [cytoplasm] → H+ [cytoplasm] + ADP [cytoplasm] + Phosphate [cytoplasm] + Tungstate [cytoplasm]
   Genes: G_KMJ92607__46__1 [KMJ92607.1] and G_KMJ92606__46__1 [KMJ92606.1] and G_KMJ92605__46__1 [KMJ92605.1]
   Rhea 35030, 35028; MetaNetX MNXR104978

21. Molybdate transport via ABC system (periplasm) (MOBDabcpp), EC 3.6.3.29
   ATP [cytoplasm] + Molybdate [periplasm] + H2O [cytoplasm] → H+ [cytoplasm] + ADP [cytoplasm] + Phosphate [cytoplasm] + Molybdate [cytoplasm]
   Genes: G_KMJ92607__46__1 [KMJ92607.1] and G_KMJ92606__46__1 [KMJ92606.1] and G_KMJ92605__46__1 [KMJ92605.1]
   Rhea 22020, 22023; MetaNetX MNXR101689

22. Magnesium (Mg+2) ABC transporter (ubtake, periplasm) (MG2uabcpp), EC 3.6.3.2
   ATP [cytoplasm] + Magnesium [periplasm] + H2O [cytoplasm] → H+ [cytoplasm] + Magnesium [cytoplasm] + ADP [cytoplasm] + Phosphate [cytoplasm]
   Genes: G_KMJ89388__46__1 [KMJ89388.1]
   Rhea 10261, 10262; MetaNetX MNXR101505

23. Magnesium (Mg+2) transport in/out via proton antiport (periplasm) (MG2t3_2pp)
   2 H+ [cytoplasm] + Magnesium [periplasm] ⇌ 2 H+ [periplasm] + Magnesium [cytoplasm]
   MetaNetX MNXR101508

24. SO2 transport via diffusion (periplasm) (SO2tpp)
   Sulfur dioxide [periplasm] ⇌ Sulfur dioxide [cytoplasm]
   Genes: none (spontaneous)
   MetaNetX MNXR104456

25. Sulfate transport in via proton symport (periplasm to cytoplasm) (SO4t2pp)
   H+ [periplasm] + Sulfate [periplasm] → H+ [cytoplasm] + Sulfate [cytoplasm]
   Rhea 28575, 28574; MetaNetX MNXR104466

26. Calcium / sodium antiporter (1:1) (CAt6pp)
   Sodium [periplasm] + Calcium [cytoplasm] ⇌ Calcium [periplasm] + Sodium [cytoplasm]
   Rhea 29258, 29256; MetaNetX MNXR96460

27. Iron (+2) transport in via permease (no H+) (FE2tpp)
   Fe2+ [periplasm] → Fe2+ [cytoplasm]
   Genes: G_KMJ90756__46__1 [KMJ90756.1]
   Rhea 28488, 28487; MetaNetX MNXR99505

28. Magnesium (+2) transport in via diffusion (MG2tpp)
   Magnesium [periplasm] → Magnesium [cytoplasm]
   Genes: G_KMJ89560__46__1 [KMJ89560.1]
   Rhea 29827, 29828; MetaNetX MNXR101507

29. Chloride transport out via proton antiport (2:1) (periplasm) (CLt3_2pp)
   H+ [cytoplasm] + 2 Chloride [periplasm] → H+ [periplasm] + 2 Chloride [cytoplasm]
   Genes: G_KMJ89642__46__1 [KMJ89642.1]
   Rhea 29569, 29567; MetaNetX MNXR96796

30. Dicitrate Fe(III) binding (spontaneous) (FE3DCITexs)
   2 Citrate + Iron (Fe3+) → Fe(III)dicitrate  (extracellular)
   Genes: none (spontaneous)

31. Selenatenate transport via ABC system (periplasm) (SELabcpp)
   ATP [cytoplasm] + Selenate [periplasm] + H2O [cytoplasm] → H+ [cytoplasm] + ADP [cytoplasm] + Phosphate [cytoplasm] + Selenate [cytoplasm]
   Genes: G_KMJ92691__46__1 [KMJ92691.1] or G_KMJ91317__46__1 [KMJ91317.1]

32. Phosphate reversible transport via symport (periplasm) (PIt2rpp)
   H+ [periplasm] + Phosphate [periplasm] → H+ [cytoplasm] + Phosphate [cytoplasm]
   Genes: G_KMJ88171__46__1 [KMJ88171.1]
   Rhea 29939, 29941; MetaNetX MNXR102872

33. Chloride ion transport in via diffusion (periplasm) (CLtipp)
   Chloride [periplasm] → Chloride [cytoplasm]
   Genes: G_KMJ89642__46__1 [KMJ89642.1]

34. Phosphate export via facillated diffusion (periplasm) (PItpp)
   Phosphate [cytoplasm] → Phosphate [periplasm]
   Genes: G_KMJ90340__46__1 [KMJ90340.1]

35. Ferric-dicitrate reductase via nadph (FE3DCITR5)
   2 Fe(III)dicitrate + Nicotinamide adenine dinucleotide phosphate - reduced → H+ + 2 Fe2+ + Nicotinamide adenine dinucleotide phosphate + 4 Citrate  (cytoplasm)
   Genes: G_KMJ90899__46__1 [KMJ90899.1]

36. Thiosulfate transport via ABC system (periplasm) (TSULabcpp), EC 3.6.3.25
   ATP [cytoplasm] + H2O [cytoplasm] + Thiosulfate [periplasm] → H+ [cytoplasm] + ADP [cytoplasm] + Phosphate [cytoplasm] + Thiosulfate [cytoplasm]
   Genes: G_KMJ90289__46__1 [KMJ90289.1]
   Rhea 29872, 29873; MetaNetX MNXR104964

37. Sulfate transport via ABC system (periplasm) (SULabcpp), EC 3.6.3.25
   ATP [cytoplasm] + H2O [cytoplasm] + Sulfate [periplasm] → H+ [cytoplasm] + ADP [cytoplasm] + Phosphate [cytoplasm] + Sulfate [cytoplasm]
   Genes: G_KMJ90289__46__1 [KMJ90289.1]
   Rhea 10192, 10193; MetaNetX MNXR104655

38. Aminoalkylphosphonate N-acetyltransferase (AMPNTAT)
   Acetyl-CoA + Aminomethylphosphonate → 2-N-acetamidomethylphosphonate + Coenzyme A  (cytoplasm)
   Genes: G_KMJ89086__46__1 [KMJ89086.1]

39. Ferric-dicitrate transport via ABC system (periplasm) (FE3HOXabcpp)
   ATP [cytoplasm] + H2O [cytoplasm] + Fe(III)hydroxamate [periplasm] → H+ [cytoplasm] + ADP [cytoplasm] + Phosphate [cytoplasm] + Fe(III)hydroxamate [cytoplasm]
   Genes: G_KMJ87972__46__1 [KMJ87972.1] and G_KMJ92698__46__1 [KMJ92698.1]
   MetaNetX MNXR99519

40. Iron transport from ferric-dicitrate via ABC system (periplasm) (FE3DCITabcpp)
   ATP [cytoplasm] + H2O [cytoplasm] + Fe(III)dicitrate [periplasm] → H+ [cytoplasm] + ADP [cytoplasm] + Phosphate [cytoplasm] + Iron (Fe3+) [cytoplasm] + 2 Citrate [cytoplasm]
   Genes: G_KMJ92698__46__1 [KMJ92698.1] and G_KMJ87972__46__1 [KMJ87972.1]
   MetaNetX MNXR99508

41. Copper (Cu +1) ABC transporter (periplasm) (CU1abcpp), EC 3.6.3.54
   ATP [cytoplasm] + H2O [cytoplasm] + Cu+ [cytoplasm] → H+ [cytoplasm] + ADP [cytoplasm] + Phosphate [cytoplasm] + Cu+ [periplasm]
   Genes: G_KMJ88990__46__1 [KMJ88990.1]
   Rhea 25795, 25794; MetaNetX MNXR96949

42. Mercury (Hg+2) ABC transporter (periplasm) (HG2abcpp)
   Mercury charged 2 [cytoplasm] + ATP [cytoplasm] + H2O [cytoplasm] → H+ [cytoplasm] + ADP [cytoplasm] + Phosphate [cytoplasm] + Mercury charged 2 [periplasm]
   Genes: G_KMJ88990__46__1 [KMJ88990.1]
   MetaNetX MNXR100623

43. FMNH2-dependent monooxygenase (methanesulfonate) (FDMO2), EC 1.14.14.34, 1.14.14.5
   O2 + Reduced FMN + Methanesulfonate → H+ + Formaldehyde + Sulfite + H2O + FMN  (cytoplasm)
   Genes: G_KMJ88654__46__1 [KMJ88654.1]
   Rhea 29307, 29309; KEGG R10206; MetaNetX MNXR99487

44. FMNH2-dependent monooxygenase (sulfoacetate) (FDMO6)
   O2 + Sulfoacetate + Reduced FMN → H+ + Sulfite + Glyoxylate + H2O + FMN  (cytoplasm)
   Genes: G_KMJ88654__46__1 [KMJ88654.1]
   Rhea 29312, 29311; MetaNetX MNXR99495

45. FMNH2-dependent monooxygenase (butanesulfonate) (FDMO4), EC 1.14.14.5
   O2 + Butanesulfonate + Reduced FMN → Butanal + H+ + Sulfite + H2O + FMN  (cytoplasm)
   Genes: G_KMJ88654__46__1 [KMJ88654.1]
   MetaNetX MNXR99491

46. FMNH2-dependent monooxygenase (ethanesulfonate) (FDMO3)
   O2 + Reduced FMN + Ethanesulfonate → H+ + Sulfite + H2O + FMN + Acetaldehyde  (cytoplasm)
   Genes: G_KMJ88654__46__1 [KMJ88654.1]
   Rhea 29730, 29727; MetaNetX MNXR99489

47. FMNH2-dependent monooxygenase (FDMO), EC 1.14.14.5
   O2 + Isethionic acid + Reduced FMN → H+ + Sulfite + H2O + FMN + Glycolaldehyde  (cytoplasm)
   Genes: G_KMJ88654__46__1 [KMJ88654.1]
   Rhea 29718, 29715; MetaNetX MNXR99485

48. Calcium (Ca+2) transport out via proton antiport (periplasm) (CA2t3pp)
   H+ [periplasm] + Calcium [cytoplasm] → Calcium [periplasm] + H+ [cytoplasm]
   Genes: G_KMJ92247__46__1 [KMJ92247.1]
   MetaNetX MNXR96437

49. Sodium transport out via proton antiport (cytoplasm to periplasm) (NAt3pp)
   H+ [periplasm] + Sodium [cytoplasm] → H+ [cytoplasm] + Sodium [periplasm]
   Genes: G_KMJ92247__46__1 [KMJ92247.1]
   Rhea 29422, 29420; MetaNetX MNXR101803

50. Silver transport out via proton antiport (AGt3)
   H+ [extracellular] + Silver [cytoplasm] → Silver [extracellular] + H+ [cytoplasm]
   Genes: G_KMJ88336__46__1 [KMJ88336.1] and G_KMJ89908__46__1 [KMJ89908.1] and G_KMJ90044__46__1 [KMJ90044.1]
   MetaNetX MNXR95620

51. 23dhbsz3 Fe III transport via ABC system periplasm (DHBSZ3FEabcpp)
   ATP [cytoplasm] + H2O [cytoplasm] + 2-3-dihydroxybenzoylserine trimer-Fe-III [periplasm] → H+ [cytoplasm] + ADP [cytoplasm] + Phosphate [cytoplasm] + 2-3-dihydroxybenzoylserine trimer-Fe-III [cytoplasm]
   Genes: G_KMJ87972__46__1 [KMJ87972.1] and G_KMJ92698__46__1 [KMJ92698.1] and G_KMJ92697__46__1 [KMJ92697.1] and G_KMJ91347__46__1 [KMJ91347.1]
   MetaNetX MNXR97371

52. Fe(III)-(2,3-dihydroxybenzoylserine)3 reductase via NADPH (FE3DHBZS3R)
   Nicotinamide adenine dinucleotide phosphate - reduced + 2 2-3-dihydroxybenzoylserine trimer-Fe-III → 3 H+ + 2 Fe2+ + Nicotinamide adenine dinucleotide phosphate + 2 2-3-dihydroxybenzoylserine trimer  (cytoplasm)
   Genes: G_KMJ90899__46__1 [KMJ90899.1]

53. Ferrichrome transport via ABC system (periplasm) (FECRMabcpp), EC 3.6.3.34
   ATP [cytoplasm] + Ferrichrome [periplasm] + H2O [cytoplasm] → H+ [cytoplasm] + ADP [cytoplasm] + Phosphate [cytoplasm] + Ferrichrome [cytoplasm]
   Genes: G_KMJ87972__46__1 [KMJ87972.1] and G_KMJ92698__46__1 [KMJ92698.1] and G_KMJ92697__46__1 [KMJ92697.1]
   MetaNetX MNXR99535

54. Fe-enterobactin transport via ABC system (periplasm) (FEENTERabcpp), EC 3.6.3.34
   ATP [cytoplasm] + H2O [cytoplasm] + Fe-enterobactin [periplasm] → H+ [cytoplasm] + ADP [cytoplasm] + Phosphate [cytoplasm] + Fe-enterobactin [cytoplasm]
   Genes: (G_KMJ87972__46__1 [KMJ87972.1] and G_KMJ92698__46__1 [KMJ92698.1] and G_KMJ92697__46__1 [KMJ92697.1]) or G_KMJ91347__46__1 [KMJ91347.1]
   MetaNetX MNXR99546

55. Fe-enterobactin reduction via nadph (FEENTERR4)
   Nicotinamide adenine dinucleotide phosphate - reduced + 2 Fe-enterobactin → H+ + 2 Fe2+ + Nicotinamide adenine dinucleotide phosphate + 2 Enterochelin  (cytoplasm)
   Genes: G_KMJ90899__46__1 [KMJ90899.1]

56. Potassium transport in via proton symport (periplasm) (Kt2pp)
   H+ [periplasm] + Potassium [periplasm] → H+ [cytoplasm] + Potassium [cytoplasm]
   Genes: G_KMJ91039__46__1 [KMJ91039.1] or G_KMJ91040__46__1 [KMJ91040.1]
   Rhea 28490, 28493; MetaNetX MNXR100951

57. Potassium transport out via proton antiport (periplasm) (Kt3pp)
   H+ [periplasm] + Potassium [cytoplasm] → H+ [cytoplasm] + Potassium [periplasm]
   Genes: G_KMJ92247__46__1 [KMJ92247.1]
   Rhea 29470, 29467; MetaNetX MNXR100939

58. Potassium ABC transporter (periplasm) (Kabcpp), EC 3.6.3.10, 3.6.3.12
   ATP [cytoplasm] + H2O [cytoplasm] + Potassium [periplasm] → H+ [cytoplasm] + ADP [cytoplasm] + Phosphate [cytoplasm] + Potassium [cytoplasm]
   Genes: G_KMJ89327__46__1 [KMJ89327.1] and G_KMJ89326__46__1 [KMJ89326.1] and (G_KMJ89325__46__1 [KMJ89325.1] or G_KMJ89325__46__1 [KMJ89325.1])
   Rhea 16777, 16778; MetaNetX MNXR100657

59. Nickel transport via ABC system (uptake, periplasm) (NI2uabcpp), EC 3.6.3.24
   ATP [cytoplasm] + Nickel [periplasm] + H2O [cytoplasm] → H+ [cytoplasm] + Nickel [cytoplasm] + ADP [cytoplasm] + Phosphate [cytoplasm]
   Genes: G_KMJ89388__46__1 [KMJ89388.1]
   Rhea 15557, 15558; MetaNetX MNXR101959

60. Nickle (Ni+2) transport out via proton antiport (periplasm) (NI2t3pp)
   Nickel [cytoplasm] + H+ [periplasm] → H+ [cytoplasm] + Nickel [periplasm]
   Genes: G_KMJ90258__46__1 [KMJ90258.1]
   MetaNetX MNXR101956

61. Nickel (+2) transport in via permease (no H+) (NI2tpp)
   Nickel [periplasm] → Nickel [cytoplasm]
   Genes: G_KMJ92329__46__1 [KMJ92329.1]
   Rhea 29833, 29831; MetaNetX MNXR101958

62. Nickle (Ni+2) ABC transporter (periplasm) (NI2abcpp), EC 3.6.3.24
   Nickel [cytoplasm] + ATP [cytoplasm] + H2O [cytoplasm] → H+ [cytoplasm] + ADP [cytoplasm] + Phosphate [cytoplasm] + Nickel [periplasm]
   Genes: G_KMJ88990__46__1 [KMJ88990.1]
   Rhea 15560, 15559; MetaNetX MNXR101955

63. Copper (Cu+2) ABC transporter (periplasm) (CU2abcpp), EC 3.6.3.4
   ATP [cytoplasm] + Copper [cytoplasm] + H2O [cytoplasm] → Copper [periplasm] + H+ [cytoplasm] + ADP [cytoplasm] + Phosphate [cytoplasm]
   Genes: G_KMJ88990__46__1 [KMJ88990.1] or G_KMJ89254__46__1 [KMJ89254.1] or G_KMJ92396__46__1 [KMJ92396.1] or G_KMJ92581__46__1 [KMJ92581.1]
   Rhea 10376, 10377; MetaNetX MNXR96950

64. Copper transport in via permease (no H+) (CU2tpp)
   Copper [periplasm] → Copper [cytoplasm]
   Genes: G_KMJ90756__46__1 [KMJ90756.1]
   Rhea 28705, 28706; MetaNetX MNXR96951

65. Cadmium (Cd+2) ABC transporter (periplasm) (CD2abcpp), EC 3.6.3.46, 3.6.3.3
   Cadmium [cytoplasm] + ATP [cytoplasm] + H2O [cytoplasm] → H+ [cytoplasm] + Cadmium [periplasm] + ADP [cytoplasm] + Phosphate [cytoplasm]
   Genes: G_KMJ89254__46__1 [KMJ89254.1] or G_KMJ88990__46__1 [KMJ88990.1]
   Rhea 12134, 12135; MetaNetX MNXR96495

66. Cadmium (+2) transport in via permease (no H+) (CD2tpp)
   Cadmium [periplasm] → Cadmium [cytoplasm]
   Genes: G_KMJ90756__46__1 [KMJ90756.1]
   Rhea 28709, 28708; MetaNetX MNXR96499

67. Cadmium (Cd+2) transport out via proton antiport (periplasm) (CD2t3pp)
   Cadmium [cytoplasm] + H+ [periplasm] → H+ [cytoplasm] + Cadmium [periplasm]
   Genes: G_KMJ90258__46__1 [KMJ90258.1]
   Rhea 28740, 28741; MetaNetX MNXR96497

68. Zinc transport in via permease (no H+) (ZN2tpp)
   Zinc [periplasm] → Zinc [cytoplasm]
   Genes: G_KMJ90756__46__1 [KMJ90756.1]
   Rhea 29353, 29351; MetaNetX MNXR105280

69. Zinc (Zn+2) transport out via proton antiport (periplasm) (ZN2t3pp)
   H+ [periplasm] + Zinc [cytoplasm] → H+ [cytoplasm] + Zinc [periplasm]
   Genes: G_KMJ90258__46__1 [KMJ90258.1]
   Rhea 28842, 28840; MetaNetX MNXR105278

70. Zinc (Zn+2) transport via ABC system (periplasm) (ZNabcpp), EC 3.6.3.5
   Zinc [periplasm] + ATP [cytoplasm] + H2O [cytoplasm] → H+ [cytoplasm] + ADP [cytoplasm] + Phosphate [cytoplasm] + Zinc [cytoplasm]
   Genes: G_KMJ88343__46__1 [KMJ88343.1] and G_KMJ88409__46__1 [KMJ88409.1] and G_KMJ88342__46__1 [KMJ88342.1]
   Rhea 29796, 29798; MetaNetX MNXR105281

71. Zinc (Zn+2) ABC transporter, efflux (periplasm) (ZN2abcpp), EC 3.6.3.5
   Zinc [cytoplasm] + ATP [cytoplasm] + H2O [cytoplasm] → H+ [cytoplasm] + ADP [cytoplasm] + Phosphate [cytoplasm] + Zinc [periplasm]
   Genes: G_KMJ88990__46__1 [KMJ88990.1]
   Rhea 20622, 20624; MetaNetX MNXR105277

72. Cobalt transport in via permease (no H+) (COBALT2tpp)
   Co2+ [periplasm] → Co2+ [cytoplasm]
   Genes: G_KMJ92329__46__1 [KMJ92329.1]
   Rhea 28579, 28580; MetaNetX MNXR96821

73. Cobalt (Co+2) transport out via proton antiport (periplasm) (COBALT2t3pp)
   H+ [periplasm] + Co2+ [cytoplasm] → H+ [cytoplasm] + Co2+ [periplasm]
   Genes: G_KMJ90258__46__1 [KMJ90258.1]
   MetaNetX MNXR96820

74. Cobalt (Co+2) ABC transporter (periplasm) (COBALT2abcpp)
   ATP [cytoplasm] + Co2+ [cytoplasm] + H2O [cytoplasm] → H+ [cytoplasm] + ADP [cytoplasm] + Phosphate [cytoplasm] + Co2+ [periplasm]
   Genes: G_KMJ88990__46__1 [KMJ88990.1]
   Rhea 32782, 32779; MetaNetX MNXR96819

75. Manganese transport in via permease (no H+) (MN2tpp)
   Manganese [periplasm] → Manganese [cytoplasm]
   Genes: G_KMJ90756__46__1 [KMJ90756.1]
   Rhea 28702, 28699; MetaNetX MNXR101670

76. Manganese (Mn+2) transport out via proton antiport (periplasm) (MN2t3pp)
   Manganese [cytoplasm] + H+ [periplasm] → H+ [cytoplasm] + Manganese [periplasm]
   Genes: G_KMJ90258__46__1 [KMJ90258.1]
   MetaNetX MNXR101669

Genes: G_KMJ91039__46__1, G_KMJ91040__46__1, G_KMJ88493__46__1, G_KMJ90344__46__1, G_KMJ89796__46__1, G_KMJ91947__46__1, G_KMJ89327__46__1, G_KMJ89326__46__1, G_KMJ89325__46__1, G_KMJ88386__46__1, G_KMJ88912__46__1, G_KMJ91419__46__1, G_KMJ91418__46__1, G_KMJ88061__46__1, G_KMJ88063__46__1, G_KMJ88062__46__1, G_KMJ88060__46__1, G_KMJ92607__46__1, G_KMJ92606__46__1, G_KMJ92605__46__1, G_KMJ89388__46__1, G_KMJ88990__46__1, G_KMJ89254__46__1, G_KMJ92396__46__1, G_KMJ92581__46__1, G_KMJ92247__46__1, G_KMJ90756__46__1, G_KMJ92329__46__1, G_KMJ89560__46__1, G_KMJ89642__46__1, G_KMJ90899__46__1, G_KMJ92691__46__1, G_KMJ91317__46__1, G_KMJ88171__46__1, G_KMJ90340__46__1, G_KMJ90289__46__1, G_KMJ89086__46__1, G_KMJ90258__46__1, G_KMJ87972__46__1, G_KMJ92698__46__1, G_KMJ88343__46__1, G_KMJ88409__46__1, G_KMJ88342__46__1, G_KMJ88654__46__1, G_KMJ88336__46__1, G_KMJ89908__46__1, G_KMJ90044__46__1, G_KMJ92697__46__1, G_KMJ91347__46__1